GCA_013393365.1 (dienerlab/2026_strain_course): putrescine degradation V
Organism: an organism or community that the file does not name
4 reactions and 2 genes.

1. 3-aminopropanal:NAD+ oxidoreductase, EC 1.2.1.3
   2 H+ + NADH + beta-Alanine <=> H2O + NAD + 3-Aminopropanal  (cytosol)
   Genes: AP022321_1_1345
   KEGG R00904; MetaNetX MNXR95748

2. 1-pyrroline dehydrogenase, EC 1.2.1.19
   2 H2O + NAD + 1-Pyrroline => 2 H+ + NADH + GABA  (cytosol)
   Genes: AP022321_1_1345
   MetaNetX MNXR114986

3. putrescine:pyruvate aminotransferase, EC 2.6.1.113
   Pyruvate + Putrescine <=> L-Alanine + 4-Aminobutanal  (cytosol)
   Genes: AP022321_1_221
   KEGG R08714; MetaNetX MNXR112228

4. 4-aminobutanal:NAD+ 1-oxidoreductase, EC 1.2.1.3
   H2O + NAD + 4-Aminobutanal => 2 H+ + NADH + GABA  (cytosol)
   Genes: AP022321_1_1345
   KEGG R02549; MetaNetX MNXR95191

Genes: AP022321_1_1345, AP022321_1_221